ecoli_k12_genome (kshitijtandon/fisabio-gapseq-workshop): L-carnitine degradation III
Organism: an organism or community that the file does not name
4 reactions and 11 genes.

reaction | equation | compartment | EC | gene rule | PMID
(S)-malate:NAD+ oxidoreductase (decarboxylating) | NAD + L-Malate → CO2 + Pyruvate + NADH | cytosol | 1.1.1.38 | NP_415996.2 | -
oxaloacetate carboxy-lyase (pyruvate-forming) | H+ + Oxaloacetate → CO2 + Pyruvate | cytosol | 1.1.1.38 | NP_415996.2 or NP_416364.1 or NP_416958.1 | -
Acetaldehyde:NADP+ oxidoreductase | H2O + NADP + Acetaldehyde → 2 H+ + NADPH + Acetate | cytosol | 1.2.1.4 | NP_414846.1 or NP_415816.1 or NP_415903.4 or NP_415933.1 or NP_415961.1 or NP_416042.2 or NP_417147.1 or NP_418045.4 | -
6-Oxohexanoate:NADP oxidoreductase | H2O + NADP + 6-Oxohexanoate ⇌ 2 H+ + NADPH + Adipate | cytosol | 1.2.1.4 | NP_414846.1 or NP_415816.1 or NP_415903.4 or NP_415933.1 or NP_415961.1 or NP_416042.2 or NP_417147.1 or NP_418045.4 | -